Lactobacillus salivarius strain NCIMB702343 (Tjmoutinho/Lactobacillus): Fatty acid elongation
Organism: Ligilactobacillus salivarius
7 reactions and 1 gene.
The model file names no subsystems; reactions are grouped by the subsystem or pathway that their identifiers have in BiGG, VMH, KEGG or MetaCyc, so a group may be only a fragment of its pathway.

reaction | equation | compartment | EC | gene rule | PMID
rxn03239_c: (S)-3-Hydroxyhexadecanoyl-CoA:NAD+ oxidoreductase | NAD + (S)-3-Hydroxyhexadecanoyl-CoA <-> NADH + H+ + 3-Oxopalmitoyl-CoA | cytosol | 1.1.1.211, 1.1.1.35 | 1624__SBML_DOT-SBML_DOT__peg_._1720 or 1624__SBML_DOT-SBML_DOT__peg_._1720 | -
rxn06777_c: (S)-3-Hydroxytetradecanoyl-CoA:NAD+ oxidoreductase | NAD + (S)-3-Hydroxytetradecanoyl-CoA <-> NADH + H+ + 3-Oxotetradecanoyl-CoA | cytosol | 1.1.1.211, 1.1.1.35 | 1624__SBML_DOT-SBML_DOT__peg_._1720 or 1624__SBML_DOT-SBML_DOT__peg_._1720 | -
rxn03244_c: (S)-Hydroxydecanoyl-CoA:NAD+ oxidoreductase | NAD + (S)-Hydroxydecanoyl-CoA <-> NADH + H+ + 3-Oxodecanoyl-CoA | cytosol | 1.1.1.211, 1.1.1.35 | 1624__SBML_DOT-SBML_DOT__peg_._1720 or 1624__SBML_DOT-SBML_DOT__peg_._1720 | -
rxn06037_c: (3S)-3-Hydroxyacyl-CoA:NAD+ oxidoreductase | NAD + (S)-3-Hydroxyacyl-CoA <-> NADH + H+ + 3-Oxoacyl-CoA | cytosol | 1.1.1.-, 1.1.1.211, 1.1.1.35 | 1624__SBML_DOT-SBML_DOT__peg_._1720 | -
rxn03249_c: (S)-Hydroxyhexanoyl-CoA:NAD+ oxidoreductase | NAD + (S)-Hydroxyhexanoyl-CoA <-> NADH + H+ + 3-Oxohexanoyl-CoA | cytosol | 1.1.1.211, 1.1.1.35 | 1624__SBML_DOT-SBML_DOT__peg_._1720 or 1624__SBML_DOT-SBML_DOT__peg_._1720 | -
rxn03242_c: (S)-3-Hydroxydodecanoyl-CoA:NAD+ oxidoreductase | NAD + (S)-3-Hydroxydodecanoyl-CoA <-> NADH + H+ + 3-Oxododecanoyl-CoA | cytosol | 1.1.1.211, 1.1.1.35 | 1624__SBML_DOT-SBML_DOT__peg_._1720 or 1624__SBML_DOT-SBML_DOT__peg_._1720 | -
rxn03246_c: (S)-Hydroxyoctanoyl-CoA:NAD+ oxidoreductase | NAD + (S)-Hydroxyoctanoyl-CoA <-> NADH + H+ + 3-Oxooctanoyl-CoA | cytosol | 1.1.1.211, 1.1.1.35 | 1624__SBML_DOT-SBML_DOT__peg_._1720 or 1624__SBML_DOT-SBML_DOT__peg_._1720 | -